One subsystem of AGORA2 Acinetobacter baumannii AB 2008 23 07 01 7, a genome-scale metabolic model of Acinetobacter baumannii AB 2008 23 07 01 7, version 2.01: 5 reactions and 4 genes.

- ATP + H+ + Propionate -> Propinol adenylate + Diphosphate in the cytosol. Propanoate:CoA ligase (AMP-forming) irreversible, encoded by Acinetobacter_baumannii_AB_2008_23_07_01_7__.RAST.CDS.153.
- Propinol adenylate + CoA <-> AMP + H+ + Propanoyl-CoA in the cytosol. Propinol Adenylate:Coa Ligase (AMP-Forming) Ec:6.2.1.17 Ec:6.2.1.1, encoded by Acinetobacter_baumannii_AB_2008_23_07_01_7__.RAST.CDS.153. MetaNetX MNXR5630.
- ATP + D-glycerate -> 3-Phospho-D-glycerate + ADP + H+ in the cytosol. ATP:(R)-Glycerate 3-Phosphotransferase Ec:2.7.1.31, encoded by Acinetobacter_baumannii_AB_2008_23_07_01_7__.RAST.CDS.3681. MetaNetX MNXR2756.
- Isocitrate + NADP+ <-> oxalatosuccinate(3-) + H+ + NADPH in the cytosol. Isocitrate:NADP+ Oxidoreductase (Decarboxylating) Ec:1.1.1.42, encoded by Acinetobacter_baumannii_AB_2008_23_07_01_7__.RAST.CDS.2008 or Acinetobacter_baumannii_AB_2008_23_07_01_7__.RAST.CDS.2006. KEGG R01899; MetaNetX MNXR105340.
- oxalatosuccinate(3-) + H+ -> 2-Oxoglutarate + CO2 in the cytosol. Oxalosuccinate:NADP+ Oxidoreductase (Decarboxylating) Ec:1.1.1.42, encoded by Acinetobacter_baumannii_AB_2008_23_07_01_7__.RAST.CDS.2008 or Acinetobacter_baumannii_AB_2008_23_07_01_7__.RAST.CDS.2006. KEGG R00268; MetaNetX MNXR105305.

Genes: Acinetobacter_baumannii_AB_2008_23_07_01_7__.RAST.CDS.2008, Acinetobacter_baumannii_AB_2008_23_07_01_7__.RAST.CDS.2006, Acinetobacter_baumannii_AB_2008_23_07_01_7__.RAST.CDS.153, Acinetobacter_baumannii_AB_2008_23_07_01_7__.RAST.CDS.3681

Subsystem: Unassigned